A KEGG organism pathway
Organism: Myroides sp. JBRI-B21084 (Prokaryotes > Bacteria > Bacteroidota > Myroides)
Derived from the reference map by orthology, which does not show that the pathway is active here.

Reactions:
Malonyl-[acp] methyl ester => 3-Ketoglutaryl-[acp] methyl ester. Malonyl-[acp] methyl ester + Malonyl-[acyl-carrier protein] <=> 3-Ketoglutaryl-[acp] methyl ester + CO2 + Acyl-carrier protein (R10115, EC 2.3.1.179). Catalysed by 3-oxoacyl-[acyl-carrier-protein] synthase II: fabF (P3875_10085).
3-Ketoglutaryl-[acp] methyl ester => 3-Hydroxyglutaryl-[acp] methyl ester. 3-Ketoglutaryl-[acp] methyl ester + NADPH + H+ <=> 3-Hydroxyglutaryl-[acp] methyl ester + NADP+ (R10116, EC 1.1.1.100). Catalysed by 3-oxoacyl-[acyl-carrier protein] reductase: fabG (P3875_01445).
Glutaryl-[acp] methyl ester => 3-Ketopimeloyl-[acp] methyl ester. Glutaryl-[acp] methyl ester + Malonyl-[acyl-carrier protein] <=> 3-Ketopimeloyl-[acp] methyl ester + CO2 + Acyl-carrier protein (R10119, EC 2.3.1.179). Catalysed by 3-oxoacyl-[acyl-carrier-protein] synthase II: fabF.
3-Ketopimeloyl-[acp] methyl ester => 3-Hydroxypimeloyl-[acp] methyl ester. 3-Ketopimeloyl-[acp] methyl ester + NADPH + H+ <=> 3-Hydroxypimeloyl-[acp] methyl ester + NADP+ (R10120, EC 1.1.1.100). Catalysed by 3-oxoacyl-[acyl-carrier protein] reductase: fabG.
Biotin => Biotinyl-5'-AMP. ATP + Biotin <=> Diphosphate + Biotinyl-5'-AMP (R01074, EC 6.3.4.15). Catalysed by BirA family transcriptional regulator, biotin operon repressor / biotin---[acetyl-CoA-carboxylase] ligase: P3875_04710.
Biotinyl-5'-AMP => Holo-[carboxylase]. Biotinyl-5'-AMP + Apo-[carboxylase] <=> AMP + Holo-[carboxylase] (R05145, EC 6.3.4.15). Catalysed by BirA family transcriptional regulator, biotin operon repressor / biotin---[acetyl-CoA-carboxylase] ligase: P3875_04710.

The pathway described above: Biotin metabolism - Myroides sp. JBRI-B21084
KEGG pathway mcla00780
Class: Metabolism > Metabolism of cofactors and vitamins
